Enterobacter aerogenes (ChildrenGutMicrobialGEMs): Amino sugar and nucleotide sugar metabolism
Organism: Klebsiella aerogenes
15 reactions.

1. Acetyl-CoA:D-glucosamine-1-phosphate N-acetyltransferase (rxn03638), EC 2.3.1.157
   D-Glucosamine1-phosphate + Acetyl-CoA => H+ + CoA + N-Acetyl-D-glucosamine1-phosphate  (cyrosol)

2. UTP:N-acetyl-alpha-D-glucosamine-1-phosphate uridylyltransferase (rxn00293), EC 2.7.7.23
   N-Acetyl-D-glucosamine1-phosphate + UTP <=> PPi + UDP-N-acetylglucosamine  (cyrosol)

3. Phosphoenolpyruvate:UDP-N-acetyl-D-glucosamine (rxn00461), EC 2.5.1.7
   UDP-N-acetylglucosamine + Phosphoenolpyruvate <=> H+ + Phosphate + UDP-N-acetylglucosamine enolpyruvate  (cyrosol)

4. UDP-N-acetylmuramate:NADP+ oxidoreductase (rxn02285), EC 1.1.1.158
   NADP + UDP-MurNAc <=> H+ + NADPH + UDP-N-acetylglucosamine enolpyruvate  (cyrosol)

5. UDP-N-acetyl-D-glucosamine 4-epimerase (rxn00295), EC 5.1.3.2
   UDP-N-acetylglucosamine <=> UDP-N-acetyl-D-galactosamine  (cyrosol)

6. UDP-N-acetyl-D-glucosamine 2-epimerase (rxn00292), EC 5.1.3.14
   H2O + UDP-N-acetylglucosamine => UDP + N-Acetyl-D-mannosamine  (cyrosol)

7. N-Acetylneuraminate pyruvate-lyase (rxn01322), EC 4.1.3.3
   Neu5Ac <=> Pyruvate + N-Acetyl-D-mannosamine  (cyrosol)

8. ATP:N-acyl-D-mannosamine 6-phosphotransferase (rxn01951), EC 2.7.1.60
   ATP + N-Acetyl-D-mannosamine <=> ADP + N-Acetylmannosamine 6-phosphate  (cyrosol)

9. N-Acetyl-D-glucosamine 6-phosphate 2-epimerase (rxn01506), EC 5.1.3.9
   N-Acetyl-D-glucosamine 6-phosphate <=> N-Acetylmannosamine 6-phosphate  (cyrosol)

10. UDP-N-acetyl-D-glucosamine 2-epimerase (rxn00297), EC 5.1.3.14
   UDP-N-acetylglucosamine <=> UDP-N-acetyl-D-mannosamine  (cyrosol)

11. UDP-N-acetyl-D-mannosamine:NAD+ 1-oxidoreductase (rxn02377), EC 1.1.1.-
   H2O + 2 NAD + UDP-N-acetyl-D-mannosamine <=> 3 H+ + 2 NADH + UDP-N-acetyl-D-mannosaminouronate  (cyrosol)

12. D-Glucosamine 1-phosphate 1,6-phosphomutase (rxn01485), EC 5.4.2.10
   D-Glucosamine1-phosphate <=> D-Glucosamine phosphate  (cyrosol)

13. D-Glucosamine-6-phosphate ketol-isomerase(deaminating) (rxn00552), EC 3.5.99.6
   H2O + D-Glucosamine phosphate => D-fructose-6-phosphate + NH3  (cyrosol)

14. N-Acetyl-D-glucosamine-6-phosphate amidohydrolase (rxn01484), EC 3.5.1.25
   H2O + N-Acetyl-D-glucosamine 6-phosphate <=> Acetate + D-Glucosamine phosphate  (cyrosol)

15. Hexosaminidase (rxn00016), EC 3.2.1.52
   H2O + Chitobiose => 2 N-Acetyl-D-glucosamine  (cyrosol)